Fatty acid biosynthesis in an organism or community that the file does not name
Subsystem of bin27.mdl (vicru93/Community-scale-metabolic-modelling-in-AD), a genome-scale metabolic model of an organism or community that the file does not name. It holds 21 reactions and 41 genes.
The model file names no subsystems; reactions are grouped by the subsystem or pathway that their identifiers have in BiGG, VMH, KEGG or MetaCyc, so a group may be only a fragment of its pathway.

1. biotin-carboxyl-carrier-protein:carbon-dioxide ligase (ADP-forming), EC 6.3.4.14
   ATP + H2CO3 + Holo-[carboxylase] -> ADP + Phosphate + H+ + Carboxybiotin-carboxyl-carrier protein  (cytosol)
   Genes: bin27.fa_assembly.RAST.CDS.2525 and bin27.fa_assembly.RAST.CDS.2524 and bin27.fa_assembly.RAST.CDS.2524_mRNA and bin27.fa_assembly.RAST.CDS.2698 and bin27.fa_assembly.RAST.CDS.2525_mRNA
   Rhea 13504; KEGG R04385; MetaNetX MNXR96330

2. (3R)-3-Hydroxypalmitoyl-[acyl-carrier-protein]:NADP+ oxidoreductase, EC 1.1.1.100, 2.3.1.85, 2.3.1.86
   NADP + R-3-hydroxypalmitoyl-acyl-carrierprotein- <-> NADPH + 3-oxohexadecanoyl-acp  (cytosol)
   Genes: bin27.fa_assembly.RAST.CDS.1585
   KEGG R04543; MetaNetX MNXR94946

3. (3R)-3-Hydroxydodecanoyl-[acyl-carrier-protein]:NADP+ oxidoreductase, EC 1.1.1.100, 2.3.1.85, 2.3.1.86
   NADP + D-3-Hydroxydodecanoyl-[acp] <-> NADPH + 3-oxododecanoyl-acp  (cytosol)
   Genes: bin27.fa_assembly.RAST.CDS.1585
   KEGG R04964; MetaNetX MNXR94942, MNXR122850

4. (3R)-3-Hydroxydecanoyl-[acyl-carrier-protein]:NADP+ oxidoreductase, EC 1.1.1.100, 2.3.1.85, 2.3.1.86
   NADP + (R)-3-Hydroxydecanoyl-[acyl-carrier protein] <-> NADPH + H+ + 3-oxodecanoyl-acp  (cytosol)
   Genes: bin27.fa_assembly.RAST.CDS.1585
   KEGG R04534; MetaNetX MNXR94941

5. (3R)-3-Hydroxyhexanoyl-[acyl-carrier-protein]:NADP+ oxidoreductase, EC 1.1.1.100, 2.3.1.85, 2.3.1.86
   NADP + D-3-Hydroxyhexanoyl-[acp] <-> NADPH + 3-Oxohexanoyl-[acp]  (cytosol)
   Genes: bin27.fa_assembly.RAST.CDS.1585
   KEGG R04953; MetaNetX MNXR94952, MNXR122847

6. fatty-acid--CoA ligase (hexadecenoate), peroxisomal
   ATP + CoA + hexadecenoate -> PPi + AMP + Hexadecenoyl-CoA  (cytosol)
   Genes: bin27.fa_assembly.RAST.CDS.1197 and bin27.fa_assembly.RAST.CDS.747_mRNA and bin27.fa_assembly.RAST.CDS.1789_mRNA and bin27.fa_assembly.RAST.CDS.1197_mRNA and bin27.fa_assembly.RAST.CDS.2551_mRNA and bin27.fa_assembly.RAST.CDS.920_mRNA and bin27.fa_assembly.RAST.CDS.1080_mRNA and bin27.fa_assembly.RAST.CDS.2454_mRNA and bin27.fa_assembly.RAST.CDS.747 and bin27.fa_assembly.RAST.CDS.2114_mRNA and bin27.fa_assembly.RAST.CDS.1789 and bin27.fa_assembly.RAST.CDS.119_mRNA and bin27.fa_assembly.RAST.CDS.618 and bin27.fa_assembly.RAST.CDS.1590_mRNA and bin27.fa_assembly.RAST.CDS.2551 and bin27.fa_assembly.RAST.CDS.1080 and bin27.fa_assembly.RAST.CDS.920 and bin27.fa_assembly.RAST.CDS.618_mRNA and bin27.fa_assembly.RAST.CDS.2114 and bin27.fa_assembly.RAST.CDS.2454 and bin27.fa_assembly.RAST.CDS.1590 and bin27.fa_assembly.RAST.CDS.119
   MetaNetX MNXR136034

7. (3R)-3-Hydroxybutanoyl-[acyl-carrier protein]:NADP+ oxidoreductase, EC 1.1.1.100, 2.3.1.85, 2.3.1.86
   NADP + (R)-3-Hydroxybutanoyl-[acyl-carrier protein] <-> NADPH + Acetoacetyl-ACP  (cytosol)
   Genes: bin27.fa_assembly.RAST.CDS.1585
   KEGG R04533; MetaNetX MNXR94951

8. Palmitate:CoA ligase (AMP-forming), EC 6.2.1.3
   ATP + CoA + Palmitate -> PPi + AMP + H+ + Palmitoyl-CoA  (cytosol)
   Genes: bin27.fa_assembly.RAST.CDS.1197 and bin27.fa_assembly.RAST.CDS.747_mRNA and bin27.fa_assembly.RAST.CDS.1789_mRNA and bin27.fa_assembly.RAST.CDS.1197_mRNA and bin27.fa_assembly.RAST.CDS.2551_mRNA and bin27.fa_assembly.RAST.CDS.920_mRNA and bin27.fa_assembly.RAST.CDS.1080_mRNA and bin27.fa_assembly.RAST.CDS.2454_mRNA and bin27.fa_assembly.RAST.CDS.747 and bin27.fa_assembly.RAST.CDS.2114_mRNA and bin27.fa_assembly.RAST.CDS.1789 and bin27.fa_assembly.RAST.CDS.119_mRNA and bin27.fa_assembly.RAST.CDS.618 and bin27.fa_assembly.RAST.CDS.1590_mRNA and bin27.fa_assembly.RAST.CDS.2551 and bin27.fa_assembly.RAST.CDS.1080 and bin27.fa_assembly.RAST.CDS.920 and bin27.fa_assembly.RAST.CDS.618_mRNA and bin27.fa_assembly.RAST.CDS.2114 and bin27.fa_assembly.RAST.CDS.2454 and bin27.fa_assembly.RAST.CDS.1590 and bin27.fa_assembly.RAST.CDS.119
   Rhea 30754; KEGG R01280; MetaNetX MNXR99153

9. (3R)-3-Hydroxytetradecanoyl-[acyl-carrier-protein]:NADP+ oxidoreductase, EC 1.1.1.100, 2.3.1.85, 2.3.1.86
   NADP + HMA <-> NADPH + 3-oxotetradecanoyl-acp  (cytosol)
   Genes: bin27.fa_assembly.RAST.CDS.1585
   KEGG R04566; MetaNetX MNXR94944

10. Acetyl-CoA:carbon-dioxide ligase (ADP-forming), EC 6.4.1.2
   ATP + Acetyl-CoA + H2CO3 -> ADP + Phosphate + H+ + Malonyl-CoA  (cytosol)
   Genes: (bin27.fa_assembly.RAST.CDS.1461 and bin27.fa_assembly.RAST.CDS.1631_mRNA and bin27.fa_assembly.RAST.CDS.1631) or (bin27.fa_assembly.RAST.CDS.1461 and bin27.fa_assembly.RAST.CDS.1632 and bin27.fa_assembly.RAST.CDS.1632_mRNA)
   Rhea 11309, 11311; KEGG R00742; MetaNetX MNXR95219

11. Malonyl-CoA:[acyl-carrier-protein] S-malonyltransferase, EC 2.3.1.39, 2.3.1.85, 2.3.1.86
   H+ + Malonyl-CoA + ACP <-> CoA + Malonyl-acyl-carrierprotein-  (cytosol)
   Genes: bin27.fa_assembly.RAST.CDS.1584_mRNA and bin27.fa_assembly.RAST.CDS.2570 and bin27.fa_assembly.RAST.CDS.2570_mRNA and bin27.fa_assembly.RAST.CDS.1584
   Rhea 41795; KEGG R01626; MetaNetX MNXR101421

12. butyryl-[acyl-carrier protein]:malonyl-[acyl-carrier-protein] C-acyltransferase (decarboxylating), EC 2.3.1.180, 2.3.1.86, 2.3.1.85, 2.3.1.41, 2.3.1.179
   Butyryl-ACP + Malonyl-acyl-carrierprotein- -> CO2 + 3-Oxohexanoyl-[acp] + ACP  (cytosol)
   Genes: (bin27.fa_assembly.RAST.CDS.683_mRNA and bin27.fa_assembly.RAST.CDS.683) or (bin27.fa_assembly.RAST.CDS.1583 and bin27.fa_assembly.RAST.CDS.1583_mRNA)
   Rhea 42251; KEGG R04952; MetaNetX MNXR109245

13. acetyl-CoA:[acyl-carrier-protein] S-acetyltransferase, EC 2.3.1.180, 2.3.1.86, 2.3.1.38, 2.3.1.85, 2.3.1.179
   Acetyl-CoA + ACP <-> CoA + Acetyl-ACP  (cytosol)
   Genes: bin27.fa_assembly.RAST.CDS.1584_mRNA and bin27.fa_assembly.RAST.CDS.2570 and bin27.fa_assembly.RAST.CDS.2570_mRNA and bin27.fa_assembly.RAST.CDS.1584
   KEGG R01624; MetaNetX MNXR95376

14. Acyl-[acyl-carrier-protein]:malonyl-[acyl-carrier-protein] C-acyltransferase (decarboxylating), EC 2.3.1.180, 2.3.1.86, 2.3.1.85, 2.3.1.41, 2.3.1.179
   Malonyl-acyl-carrierprotein- + Acetyl-ACP -> CO2 + Acetoacetyl-ACP + ACP  (cytosol)
   Genes: (bin27.fa_assembly.RAST.CDS.683_mRNA and bin27.fa_assembly.RAST.CDS.683) or (bin27.fa_assembly.RAST.CDS.1583 and bin27.fa_assembly.RAST.CDS.1583_mRNA)
   KEGG R04355; MetaNetX MNXR100912

15. hexanoyl-[acyl-carrier protein]:malonyl-[acyl-carrier-protein] C-acyltransferase (decarboxylating), EC 2.3.1.180, 2.3.1.86, 2.3.1.85, 2.3.1.41, 2.3.1.179
   H+ + Hexanoyl-ACP + Malonyl-acyl-carrierprotein- -> CO2 + 3-oxooctanoyl-acp + ACP  (cytosol)
   Genes: (bin27.fa_assembly.RAST.CDS.683_mRNA and bin27.fa_assembly.RAST.CDS.683) or (bin27.fa_assembly.RAST.CDS.1583 and bin27.fa_assembly.RAST.CDS.1583_mRNA)
   KEGG R04957; MetaNetX MNXR109248

16. (3R)-3-Hydroxyoctanoyl-[acyl-carrier-protein]:NADP+ oxidoreductase, EC 1.1.1.100, 2.3.1.85, 2.3.1.86
   NADP + (R)-3-Hydroxyoctanoyl-[acyl-carrier protein] <-> NADPH + H+ + 3-oxooctanoyl-acp  (cytosol)
   Genes: bin27.fa_assembly.RAST.CDS.1585
   KEGG R04536; MetaNetX MNXR94953

17. FabH, EC 2.3.1.180
   Acetyl-CoA + Malonyl-acyl-carrierprotein- -> CoA + CO2 + Acetoacetyl-ACP  (cytosol)
   Genes: bin27.fa_assembly.RAST.CDS.683
   Rhea 12083, 12081; KEGG R10707; MetaNetX MNXR100913

18. Decanoyl-[acyl-carrier protein]:malonyl-[acyl-carrier-protein] C-acyltransferase (decarboxylating), EC 2.3.1.180, 2.3.1.86, 2.3.1.85, 2.3.1.41, 2.3.1.179
   Decanoyl-ACP + Malonyl-acyl-carrierprotein- -> CO2 + 3-oxododecanoyl-acp + ACP  (cytosol)
   Genes: (bin27.fa_assembly.RAST.CDS.683_mRNA and bin27.fa_assembly.RAST.CDS.683) or (bin27.fa_assembly.RAST.CDS.1583 and bin27.fa_assembly.RAST.CDS.1583_mRNA)
   KEGG R04963; MetaNetX MNXR109254

19. dodecanoyl-[acyl-carrier-protein]:malonyl-[acyl-carrier-protein] C-acyltransferase (decarboxylating), EC 2.3.1.180, 2.3.1.86, 2.3.1.85, 2.3.1.41, 2.3.1.179
   Dodecanoyl-ACP + Malonyl-acyl-carrierprotein- -> CO2 + 3-oxotetradecanoyl-acp + ACP  (cytosol)
   Genes: (bin27.fa_assembly.RAST.CDS.683_mRNA and bin27.fa_assembly.RAST.CDS.683) or (bin27.fa_assembly.RAST.CDS.1583 and bin27.fa_assembly.RAST.CDS.1583_mRNA)
   KEGG R04726; MetaNetX MNXR109082

20. Tetradecanoyl-[acyl-carrier protein]:malonyl-[acyl-carrier-protein] C-acyltransferase (decarboxylating), EC 2.3.1.180, 2.3.1.86, 2.3.1.85, 2.3.1.41, 2.3.1.179
   Myristoyl-ACP + Malonyl-acyl-carrierprotein- -> CO2 + 3-oxohexadecanoyl-acp + ACP  (cytosol)
   Genes: (bin27.fa_assembly.RAST.CDS.683_mRNA and bin27.fa_assembly.RAST.CDS.683) or (bin27.fa_assembly.RAST.CDS.1583 and bin27.fa_assembly.RAST.CDS.1583_mRNA)
   KEGG R04968; MetaNetX MNXR109257

21. Octanoyl-[acyl-carrier protein]:malonyl-[acyl-carrier-protein] C-acyltransferase (decarboxylating), EC 2.3.1.180, 2.3.1.86, 2.3.1.85, 2.3.1.41, 2.3.1.179
   Octanoyl-ACP + Malonyl-acyl-carrierprotein- -> CO2 + 3-oxodecanoyl-acp + ACP  (cytosol)
   Genes: (bin27.fa_assembly.RAST.CDS.683_mRNA and bin27.fa_assembly.RAST.CDS.683) or (bin27.fa_assembly.RAST.CDS.1583 and bin27.fa_assembly.RAST.CDS.1583_mRNA)
   KEGG R04960; MetaNetX MNXR109251

Genes: bin27.fa_assembly.RAST.CDS.683_mRNA, bin27.fa_assembly.RAST.CDS.683, bin27.fa_assembly.RAST.CDS.1583, bin27.fa_assembly.RAST.CDS.1583_mRNA, bin27.fa_assembly.RAST.CDS.2525, bin27.fa_assembly.RAST.CDS.2524, bin27.fa_assembly.RAST.CDS.2524_mRNA, bin27.fa_assembly.RAST.CDS.2698, bin27.fa_assembly.RAST.CDS.2525_mRNA, bin27.fa_assembly.RAST.CDS.1585, bin27.fa_assembly.RAST.CDS.1584_mRNA, bin27.fa_assembly.RAST.CDS.2570, bin27.fa_assembly.RAST.CDS.2570_mRNA, bin27.fa_assembly.RAST.CDS.1584, bin27.fa_assembly.RAST.CDS.1197, bin27.fa_assembly.RAST.CDS.747_mRNA, bin27.fa_assembly.RAST.CDS.1789_mRNA, bin27.fa_assembly.RAST.CDS.1197_mRNA, bin27.fa_assembly.RAST.CDS.2551_mRNA, bin27.fa_assembly.RAST.CDS.920_mRNA, bin27.fa_assembly.RAST.CDS.1080_mRNA, bin27.fa_assembly.RAST.CDS.2454_mRNA, bin27.fa_assembly.RAST.CDS.747, bin27.fa_assembly.RAST.CDS.2114_mRNA, bin27.fa_assembly.RAST.CDS.1789, bin27.fa_assembly.RAST.CDS.119_mRNA, bin27.fa_assembly.RAST.CDS.618, bin27.fa_assembly.RAST.CDS.1590_mRNA, bin27.fa_assembly.RAST.CDS.2551, bin27.fa_assembly.RAST.CDS.1080, bin27.fa_assembly.RAST.CDS.920, bin27.fa_assembly.RAST.CDS.618_mRNA, bin27.fa_assembly.RAST.CDS.2114, bin27.fa_assembly.RAST.CDS.2454, bin27.fa_assembly.RAST.CDS.1590, bin27.fa_assembly.RAST.CDS.119, bin27.fa_assembly.RAST.CDS.1461, bin27.fa_assembly.RAST.CDS.1631_mRNA, bin27.fa_assembly.RAST.CDS.1631, bin27.fa_assembly.RAST.CDS.1632, bin27.fa_assembly.RAST.CDS.1632_mRNA